all_models_refined (auz107/DS_Lab): *Glycine, serine and threonine metabolism
Organism: Leishmania major
10 reactions and 9 genes.

- L Aspartate 4 semialdehyde + H + Nicotinamide adenine dinucleotide reduced ⇌ L Homoserine + NAD+ in the cytosol. homoserine dehydrogenase (NADH), encoded by LmjF07.0260.
- ATP + L Homoserine → ADP + H + O Phospho L homoserine in the cytosol. homoserine kinase (EC 2.7.1.39), encoded by LmjF30.3080.
- H2O + O Phospho L homoserine → Phosphate + L Threonine in the cytosol. threonine synthase (EC 4.2.3.1), encoded by LmjF14.0350.
- L Threonine ⇌ Acetaldehyde + Glycine in the cytosol. threonine aldolase (EC 4.1.2.48, 4.1.2.5), encoded by LmjF01.0480.
- Glycine + H + Lipoylprotein → S Aminomethyldihydrolipoylprotein + CO2 in the cytosol. glycine-cleavage complex (EC 1.4.4.2), encoded by LmjF26.0030.
- ATP + Glycine + tRNA Gly HOX → AMP + Glycyl tRNA Gly + Diphosphate in the cytosol. Glycyl-tRNA synthetase (EC 6.1.1.14), encoded by LmjF36.3840.
- ATP + L Threonine + tRNA Thr HOX → AMP + Diphosphate + L Threonyl tRNA Thr in the cytosol. Threonyl-tRNA synthetase (EC 6.1.1.3), encoded by LmjF35.1410.
- 3 Phospho D glycerate + NAD+ ⇌ 3 Phosphohydroxypyruvate + H + Nicotinamide adenine dinucleotide reduced in the cytosol. phosphoglycerate dehydrogenase, encoded by LmjF03.0030.
- ATP + L Serine + tRNA Ser HOX → AMP + Diphosphate + L Seryl tRNA Ser in the cytosol. Seryl-tRNA synthetase (EC 6.1.1.11), encoded by LmjF11.0100.
- L Allothreonine → Acetaldehyde + Glycine in the cytosol. L-allo-threonine aldolase, encoded by LmjF01.0480.